Cardiolipin Biosynthesis CL(22:5(7Z,10Z,13Z,16Z,19Z)/14:0/16:0/16:1(9Z)) (SMP0308480)

Organism: Mus musculus
Category: Metabolite Pathway / Metabolic

Description:
Cardiolipin (CL) is an important component of the inner mitochondrial membrane where it constitutes about 20% of the total lipid composition. It is essential for the optimal function of numerous enzymes that are involved in mitochondrial energy metabolism (Wikipedia). Cardiolipin biosynthesis occurs mainly in the mitochondria, but there also exists an alternative synthesis route for CDP-diacylglycerol that takes place in the endoplasmic reticulum. This second route may supplement this pathway. All membrane-localized enzymes are coloured dark green in the image. First, dihydroxyacetone phosphate (or glycerone phosphate) from glycolysis is used by the cytosolic enzyme glycerol-3-phosphate dehydrogenase [NAD(+)] to synthesize sn-glycerol 3-phosphate. Second, the mitochondrial outer membrane enzyme glycerol-3-phosphate acyltransferase esterifies an acyl-group to the sn-1 position of sn-glycerol 3-phosphate to form 1-acyl-sn-glycerol 3-phosphate (lysophosphatidic acid or LPA). Third, the enzyme 1-acyl-sn-glycerol-3-phosphate acyltransferase converts LPA into phosphatidic acid (PA or 1,2-diacyl-sn-glycerol 3-phosphate) by esterifying an acyl-group to the sn-2 position of the glycerol backbone. PA is then transferred to the inner mitochondrial membrane to continue cardiolipin synthesis. Fourth, magnesium-dependent phosphatidate cytidylyltransferase catalyzes the conversion of PA into CDP-diacylglycerol. Fifth, CDP-diacylglycerol--glycerol-3-phosphate 3-phosphatidyltransferase synthesizes phosphatidylglycerophosphate (PGP). Sixth, phosphatidylglycerophosphatase and protein-tyrosine phosphatase dephosphorylates PGP to form phosphatidylglycerol (PG). Last, cardiolipin synthase catalyzes the synthesis of cardiolipin by transferring a phosphatidyl group from a second CDP-diacylglycerol to PG. It requires a divalent metal cation cofactor.

References:
PMID 3027100, PMID 3755721, PMID 3015943, PMID 1721057, PMID 16682971, PMID 16141072